KBase model GCF_000020485.1: Glycerophospholipid metabolism
Organism: Halothermothrix orenii H 168
50 reactions and 11 genes.
The model file names no subsystems; reactions are grouped by the subsystem or pathway that their identifiers have in BiGG, VMH, KEGG or MetaCyc, so a group may be only a fragment of its pathway.

- ATP + 1,2-Diacyl-sn-glycerol ditetradec-7-enoyl ⇌ ADP + 1,2-ditetradec-7-enoyl-sn-glycerol 3-phosphate in the cytosol. diacylglycerol kinase (n-C14:1) (EC 2.7.1.107), encoded by HORE_RS06565.
- CTP + 1,2-ditetradec-7-enoyl-sn-glycerol 3-phosphate ⇌ PPi + H+ + CDP-1,2-ditetradec-7-enoylglycerol in the cytosol. CDP-diacylglycerol synthetase (n-C14:1) (EC 2.7.7.41), encoded by HORE_RS04065.
- Glycerol-3-phosphate + CDP-1,2-ditetradec-7-enoylglycerol ⇌ CMP + Phosphatidylglycerophosphate ditetradec-7-enoyl in the cytosol. Phosphatidylglycerol synthase (n-C14:1) (EC 2.7.8.5), encoded by HORE_RS06240 and HORE_RS05585.
- H2O + Phosphatidylglycerophosphate ditetradec-7-enoyl → Phosphate + H+ + Phosphatidylglycerol ditetradec-7-enoyl in the cytosol. phosphatidylglycerol phosphate phosphatase (n-C14:1) (EC 3.1.3.27), encoded by HORE_RS06235.
- H2O + Glycerophosphoglycerol → H+ + Glycerol-3-phosphate + Glycerol in the cytosol. Glycerophosphodiester phosphodiesterase (Glycerophosphoglycerol) (EC 3.1.4.46), encoded by HORE_RS06855.
- NADP + Glycerol-3-phosphate ⇌ NADPH + H+ + Glycerone-phosphate in the cytosol. sn-Glycerol-3-phosphate:NADP+ 2-oxidoreductase (EC 1.1.1.94), encoded by HORE_RS05535.
- NAD + Glycerol-3-phosphate ⇌ NADH + H+ + Glycerone-phosphate in the cytosol. sn-Glycerol-3-phosphate:NAD+ 2-oxidoreductase (EC 1.1.1.8, 1.1.1.94), encoded by HORE_RS05535.
- H+ + Glycerol-3-phosphate + Octadecanoyl-ACP → ACP + 1-octadecanoyl-sn-glycerol 3-phosphate in the cytosol. glycerol-3-phosphate acyltransferase (C18:0) (EC 2.3.1.15), encoded by HORE_RS08990 and HORE_RS05530 and HORE_RS05385.
- 2 H+ + Octadecanoyl-ACP + 1-octadecanoyl-sn-glycerol 3-phosphate → ACP + 1,2-dioctadecanoyl-sn-glycerol 3-phosphate in the cytosol. 1-octadecanoyl-sn-glycerol 3-phosphate O-acyltransferase (n-C18:0) (EC 2.3.1.51), encoded by HORE_RS05460.
- CTP + 1,2-dioctadecanoyl-sn-glycerol 3-phosphate ⇌ PPi + H+ + CDP-1,2-dioctadecanoylglycerol in the cytosol. CDP-diacylglycerol synthetase (n-C18:0) (EC 2.7.7.41), encoded by HORE_RS04065.
- Glycerol-3-phosphate + CDP-1,2-dioctadecanoylglycerol ⇌ CMP + Phosphatidylglycerophosphate dioctadecanoyl in the cytosol. Phosphatidylglycerol synthase (n-C18:0) (EC 2.7.8.5), encoded by HORE_RS06240 and HORE_RS05585.
- H2O + Phosphatidylglycerophosphate dioctadecanoyl → Phosphate + H+ + Phosphatidylglycerol dioctadecanoyl in the cytosol. phosphatidylglycerol phosphate phosphatase (n-C18:0) (EC 3.1.3.27), encoded by HORE_RS06235.
- L-Serine + CDP-1,2-dioctadecanoylglycerol → CMP + 2 H+ + phosphatidylserine dioctadecanoyl in the cytosol. Phosphatidylserine syntase (n-C18:0) (EC 2.7.8.8), no gene assigned.
- 2 H+ + phosphatidylserine dioctadecanoyl → CO2 + phosphatidylethanolamine dioctadecanoyl in the cytosol. Phosphatidylserine decarboxylase (n-C18:0) (EC 4.1.1.65), no gene assigned.
- ATP + 1,2-Diacyl-sn-glycerol dioctadecanoyl ⇌ ADP + 1,2-dioctadecanoyl-sn-glycerol 3-phosphate in the cytosol. diacylglycerol kinase (n-C18:0) (EC 2.7.1.107), encoded by HORE_RS06565.
- Glycerol-3-phosphate + CDP-1,2-dihexadecanoylglycerol ⇌ CMP + Phosphatidylglycerophosphate dihexadecanoyl in the cytosol. Phosphatidylglycerol synthase (n-C16:0) (EC 2.7.8.5), encoded by HORE_RS06240 and HORE_RS05585.
- H2O + Phosphatidylglycerophosphate dihexadecanoyl → Phosphate + H+ + Phosphatidylglycerol dihexadecanoyl in the cytosol. phosphatidylglycerol phosphate phosphatase (n-C16:0) (EC 3.1.3.27), encoded by HORE_RS06235.
- Glycerol-3-phosphate + CDP-1,2-dioctadec-11-enoylglycerol ⇌ CMP + Phosphatidylglycerophosphate dioctadec-11-enoyl in the cytosol. Phosphatidylglycerol synthase (n-C18:1) (EC 2.7.8.5), encoded by HORE_RS06240 and HORE_RS05585.
- H2O + Phosphatidylglycerophosphate dioctadec-11-enoyl → Phosphate + H+ + Phosphatidylglycerol dioctadec-11-enoyl in the cytosol. phosphatidylglycerol phosphate phosphatase (n-C18:1) (EC 3.1.3.27), encoded by HORE_RS06235.
- Glycerol-3-phosphate + Dodecanoyl-ACP → ACP + 1-dodecanoyl-sn-glycerol 3-phosphate in the cytosol. glycerol-3-phosphate acyltransferase (C12:0) (EC 2.3.1.15), encoded by HORE_RS08990 and HORE_RS05530 and HORE_RS05385.
- H+ + Dodecanoyl-ACP + 1-dodecanoyl-sn-glycerol 3-phosphate → ACP + 1,2-didodecanoyl-sn-glycerol 3-phosphate in the cytosol. 1-tetradecanoyl-sn-glycerol 3-phosphate O-acyltransferase (n-C12:0) (EC 2.3.1.51), encoded by HORE_RS05460.
- CTP + 1,2-didodecanoyl-sn-glycerol 3-phosphate ⇌ PPi + H+ + CDP-1,2-didodecanoylglycerol in the cytosol. CDP-diacylglycerol synthetase (n-C12:0) (EC 2.7.7.41), encoded by HORE_RS04065.
- Glycerol-3-phosphate + CDP-1,2-didodecanoylglycerol ⇌ CMP + Phosphatidylglycerophosphate didodecanoyl in the cytosol. Phosphatidylglycerol synthase (n-C12:0) (EC 2.7.8.5), encoded by HORE_RS06240 and HORE_RS05585.
- H2O + Phosphatidylglycerophosphate didodecanoyl → Phosphate + H+ + Phosphatidylglycerol didodecanoyl in the cytosol. phosphatidylglycerol phosphate phosphatase (n-C14:0) (EC 3.1.3.27), encoded by HORE_RS06235.
- ATP + 1,2-Diacyl-sn-glycerol didodecanoyl ⇌ ADP + 1,2-didodecanoyl-sn-glycerol 3-phosphate in the cytosol. diacylglycerol kinase (n-C12:0) (EC 2.7.1.107), encoded by HORE_RS06565.
- Glycerol-3-phosphate + Myristoyl-ACP → ACP + 1-tetradecanoyl-sn-glycerol 3-phosphate in the cytosol. glycerol-3-phosphate acyltransferase (C14:0) (EC 2.3.1.15), encoded by HORE_RS08990 and HORE_RS05530 and HORE_RS05385.
- H+ + Myristoyl-ACP + 1-tetradecanoyl-sn-glycerol 3-phosphate → ACP + 1,2-ditetradecanoyl-sn-glycerol 3-phosphate in the cytosol. 1-tetradecanoyl-sn-glycerol 3-phosphate O-acyltransferase (n-C14:0) (EC 2.3.1.51), encoded by HORE_RS05460.
- CTP + 1,2-ditetradecanoyl-sn-glycerol 3-phosphate ⇌ PPi + H+ + CDP-1,2-ditetradecanoylglycerol in the cytosol. CDP-diacylglycerol synthetase (n-C14:0) (EC 2.7.7.41), encoded by HORE_RS04065.
- Glycerol-3-phosphate + CDP-1,2-ditetradecanoylglycerol ⇌ CMP + Phosphatidylglycerophosphate ditetradecanoyl in the cytosol. Phosphatidylglycerol synthase (n-C14:0) (EC 2.7.8.5), encoded by HORE_RS06240 and HORE_RS05585.
- H2O + Phosphatidylglycerophosphate ditetradecanoyl → Phosphate + H+ + Phosphatidylglycerol ditetradecanoyl in the cytosol. phosphatidylglycerol phosphate phosphatase (n-C14:0) (EC 3.1.3.27), encoded by HORE_RS06235.
- ATP + 1,2-Diacyl-sn-glycerol ditetradecanoyl ⇌ ADP + 1,2-ditetradecanoyl-sn-glycerol 3-phosphate in the cytosol. diacylglycerol kinase (n-C14:0) (EC 2.7.1.107), encoded by HORE_RS06565.
- 2 H+ + Glycerol-3-phosphate + Octadecenoyl-ACP → ACP + 1-octadec-11-enoyl-sn-glycerol 3-phosphate in the cytosol. glycerol-3-phosphate acyltransferase (C18:1) (EC 2.3.1.15), encoded by HORE_RS08990 and HORE_RS05530 and HORE_RS05385.
- H+ + Octadecenoyl-ACP + 1-octadec-11-enoyl-sn-glycerol 3-phosphate → ACP + 1,2-dioctadec-11-enoyl-sn-glycerol 3-phosphate in the cytosol. 1-octadec-7-enoyl-sn-glycerol 3-phosphate O-acyltransferase (n-C18:1) (EC 2.3.1.51), encoded by HORE_RS05460.
- ATP + 1,2-Diacyl-sn-glycerol dioctadec-11-enoyl ⇌ ADP + 1,2-dioctadec-11-enoyl-sn-glycerol 3-phosphate in the cytosol. diacylglycerol kinase (n-C18:1) (EC 2.7.1.107), encoded by HORE_RS06565.
- CTP + 1,2-dioctadec-11-enoyl-sn-glycerol 3-phosphate ⇌ PPi + H+ + CDP-1,2-dioctadec-11-enoylglycerol in the cytosol. CDP-diacylglycerol synthetase (n-C18:1) (EC 2.7.7.41), encoded by HORE_RS04065.
- 2 H+ + Glycerol-3-phosphate + Tetradecenoyl-ACP → ACP + 1-tetradec-7-enoyl-sn-glycerol 3-phosphate in the cytosol. glycerol-3-phosphate acyltransferase (C14:1) (EC 2.3.1.15), encoded by HORE_RS08990 and HORE_RS05530 and HORE_RS05385.
- H+ + Tetradecenoyl-ACP + 1-tetradec-7-enoyl-sn-glycerol 3-phosphate → ACP + 1,2-ditetradec-7-enoyl-sn-glycerol 3-phosphate in the cytosol. 1-tetradec-7-enoyl-sn-glycerol 3-phosphate O-acyltransferase (n-C14:1) (EC 2.3.1.51), encoded by HORE_RS05460.
- 2 H+ + Glycerol-3-phosphate + Hexadecenoyl-ACP → ACP + 1-hexadec-9-enoyl-sn-glycerol 3-phosphate in the cytosol. glycerol-3-phosphate acyltransferase (C16:1) (EC 2.3.1.15), encoded by HORE_RS08990 and HORE_RS05530 and HORE_RS05385.
- H+ + Hexadecenoyl-ACP + 1-hexadec-9-enoyl-sn-glycerol 3-phosphate → ACP + 1,2-dihexadec-9-enoyl-sn-glycerol 3-phosphate in the cytosol. 1-hexadec-7-enoyl-sn-glycerol 3-phosphate O-acyltransferase (n-C16:1) (EC 2.3.1.51), encoded by HORE_RS05460.
- CTP + 1,2-dihexadec-9-enoyl-sn-glycerol 3-phosphate ⇌ PPi + H+ + CDP-1,2-dihexadec-9-enoylglycerol in the cytosol. CDP-diacylglycerol synthetase (n-C16:1) (EC 2.7.7.41), encoded by HORE_RS04065.
- Glycerol-3-phosphate + CDP-1,2-dihexadec-9-enoylglycerol ⇌ CMP + Phosphatidylglycerophosphate dihexadec-9-enoyl in the cytosol. Phosphatidylglycerol synthase (n-C16:1) (EC 2.7.8.5), encoded by HORE_RS06240 and HORE_RS05585.
- H2O + Phosphatidylglycerophosphate dihexadec-9-enoyl → Phosphate + H+ + Phosphatidylglycerol dihexadec-9-enoyl in the cytosol. phosphatidylglycerol phosphate phosphatase (n-C16:1) (EC 3.1.3.27), encoded by HORE_RS06235.
- ATP + 1,2-Diacyl-sn-glycerol dihexadec-9-enoyl ⇌ ADP + 1,2-dihexadec-9-enoyl-sn-glycerol 3-phosphate in the cytosol. diacylglycerol kinase (n-C16:1) (EC 2.7.1.107), encoded by HORE_RS06565.
- 2 H+ + Glycerol-3-phosphate + Palmitoyl-ACP → ACP + 1-hexadecanoyl-sn-glycerol 3-phosphate in the cytosol. glycerol-3-phosphate acyltransferase (C16:0) (EC 2.3.1.15), encoded by HORE_RS08990 and HORE_RS05530 and HORE_RS05385.
- H+ + Palmitoyl-ACP + 1-hexadecanoyl-sn-glycerol 3-phosphate → ACP + 1,2-dihexadecanoyl-sn-glycerol 3-phosphate in the cytosol. 1-hexadecanoyl-sn-glycerol 3-phosphate O-acyltransferase (n-C16:0) (EC 2.3.1.51), encoded by HORE_RS05460.
- ATP + 1,2-Diacyl-sn-glycerol dihexadecanoyl ⇌ ADP + 1,2-dihexadecanoyl-sn-glycerol 3-phosphate in the cytosol. diacylglycerol kinase (n-C16:0) (EC 2.7.1.107), encoded by HORE_RS06565.
- CTP + 1,2-dihexadecanoyl-sn-glycerol 3-phosphate ⇌ PPi + H+ + CDP-1,2-dihexadecanoylglycerol in the cytosol. CDP-diacylglycerol synthetase (n-C16:0) (EC 2.7.7.41), encoded by HORE_RS04065.
- CMP + 2 H+ + Glycerol-3-phosphate → H2O + CDPglycerol in the cytosol. CDPglycerol phosphoglycerohydrolase (EC 3.6.1.16), no gene assigned.
- H2O + Glycerophosphocholine → H+ + Glycerol-3-phosphate + Choline in the cytosol. sn-Glycero-3-phosphocholine glycerophosphohydrolase (EC 3.1.4.2, 3.1.4.46), encoded by HORE_RS06855.
- H2O + Glycerophosphoethanolamine → H+ + Glycerol-3-phosphate + Aminoethanol in the cytosol. sn-Glycero-3-phosphoethanolamine glycerophosphohydrolase (EC 3.1.4.2, 3.1.4.46), encoded by HORE_RS06855.

Genes: HORE_RS05460, HORE_RS06565, HORE_RS04065, HORE_RS06855, HORE_RS06235, HORE_RS05535, HORE_RS08990, HORE_RS05530, HORE_RS05385, HORE_RS06240, HORE_RS05585